One subsystem of AGORA2 Staphylococcus aureus M0769, a genome-scale metabolic model of Staphylococcus aureus M0769, version 2.01: 124 reactions and 11 genes.

reaction | equation | compartment | EC | gene rule | PMID
2-methylpropionyl-ACPmalonyl-[acyl-carrier-protein] C-acyltransferase (decarboxylating) | 2-methylpropionyl-ACP,isobutyryl-ACP + H+ + Malonyl-[acyl-carrier protein] → 4-methyl-3-oxo-pentanoyl-ACP + acyl carrier protein + CO2 | cytosol | 2.3.1.41 | U3C_RS08450 and U3C_RS08445 | -
4-methyl-3-oxo-pentanoyl-ACPNADP+ oxidoreductase | 4-methyl-3-oxo-pentanoyl-ACP + H+ + NADPH ⇌ 4-methyl-3-hydroxy-pentanoyl-ACP + NADP+ | cytosol | 1.1.1.100 | U3C_RS09665 | -
3-methylbutanoyl-ACPmalonyl-[acyl-carrier-protein] C-acyltransferase (decarboxylating) | 3-methylbutanoyl-ACP,isovaleryl-ACP + H+ + Malonyl-[acyl-carrier protein] → 5-methyl-3-oxo-hexanoyl-ACP + acyl carrier protein + CO2 | cytosol | 2.3.1.41 | U3C_RS08450 and U3C_RS08445 | -
5-methyl-3-oxo-hexanoyl-ACPNADP+ oxidoreductase | 5-methyl-3-oxo-hexanoyl-ACP + H+ + NADPH ⇌ 5-methyl-3-hydroxy-hexanoyl-ACP + NADP+ | cytosol | 1.1.1.100 | U3C_RS09665 | -
5-methyl-3-hydroxy-hexanoyl-ACP hydro-lyase | 5-methyl-3-hydroxy-hexanoyl-ACP → 5-methyl-trans-hex-2-enoyl-ACP + H2O | cytosol | 4.2.1.59 | - | -
5-methyl-trans-hex-2-enoyl-ACPNAD+ oxidoreductase (A-specific) | 5-methyl-trans-hex-2-enoyl-ACP + H+ + NADH → 5-methyl-hexanoyl-ACP + NAD+ | cytosol | 1.3.1.9 | U3C_RS08580 | -
5-methyl-hexanoyl-ACPmalonyl-[acyl-carrier-protein] C-acyltransferase (decarboxylating) | 5-methyl-hexanoyl-ACP + H+ + Malonyl-[acyl-carrier protein] → 7-methyl-3-oxo-octanoyl-ACP + acyl carrier protein + CO2 | cytosol | 2.3.1.41 | U3C_RS08445 and U3C_RS08450 | -
7-methyl-3-oxo-octanoyl-ACPNADP+ oxidoreductase | 7-methyl-3-oxo-octanoyl-ACP + H+ + NADPH ⇌ 7-methyl-3-hydroxy-octanoyl-ACP + NADP+ | cytosol | 1.1.1.100 | U3C_RS09665 | -
7-methyl-3-hydroxy-octanoyl-ACP hydro-lyase | 7-methyl-3-hydroxy-octanoyl-ACP → 7-methyl-trans-oct-2-enoyl-ACP + H2O | cytosol | 4.2.1.59 | - | -
7-methyl-trans-oct-2-enoyl-ACPNAD+ oxidoreductase (A-specific) | 7-methyl-trans-oct-2-enoyl-ACP + H+ + NADH → 7-methyl-octanoyl-ACP + NAD+ | cytosol | 1.3.1.9 | U3C_RS08580 | -
7-methyl-octanoyl-ACPmalonyl-[acyl-carrier-protein] C-acyltransferase (decarboxylating) | 7-methyl-octanoyl-ACP + H+ + Malonyl-[acyl-carrier protein] → 9-methyl-3-oxo-decanoyl-ACP + acyl carrier protein + CO2 | cytosol | 2.3.1.41 | U3C_RS08450 and U3C_RS08445 | -
9-methyl-3-oxo-decanoyl-ACPNADP+ oxidoreductase | 9-methyl-3-oxo-decanoyl-ACP + H+ + NADPH ⇌ 9-methyl-3-hydroxy-decanoyl-ACP + NADP+ | cytosol | 1.1.1.100 | U3C_RS09665 | -
9-methyl-3-hydroxy-decanoyl-ACP hydro-lyase | 9-methyl-3-hydroxy-decanoyl-ACP → 9-methyl-trans-dec-2-enoyl-ACP + H2O | cytosol | 4.2.1.59 | - | -
9-methyl-trans-dec-2-enoyl-ACPNAD+ oxidoreductase (A-specific) | 9-methyl-trans-dec-2-enoyl-ACP + H+ + NADH → 9-methyl-decanoyl-ACP + NAD+ | cytosol | 1.3.1.9 | U3C_RS08580 | -
9-methyl-decanoyl-ACPmalonyl-[acyl-carrier-protein] C-acyltransferase (decarboxylating) | 9-methyl-decanoyl-ACP + H+ + Malonyl-[acyl-carrier protein] → 11-methyl-3-oxo-dodecanoyl-ACP + acyl carrier protein + CO2 | cytosol | 2.3.1.41 | U3C_RS08445 and U3C_RS08450 | -
11-methyl-3-oxo-dodecanoyl-ACPNADP+ oxidoreductase | 11-methyl-3-oxo-dodecanoyl-ACP + H+ + NADPH ⇌ 11-methyl-3-hydroxy-dodecanoyl-ACP + NADP+ | cytosol | 1.1.1.100 | U3C_RS09665 | -
11-methyl-3-hydroxy-dodecanoyl-ACP hydro-lyase | 11-methyl-3-hydroxy-dodecanoyl-ACP → 11-methyl-trans-dodec-2-enoyl-ACP + H2O | cytosol | 4.2.1.59 | - | -
11-methyl-trans-dodec-2-enoyl-ACPNAD+ oxidoreductase (A-specific) | 11-methyl-trans-dodec-2-enoyl-ACP + H+ + NADH → 11-methyl-dodecanoyl-ACP + NAD+ | cytosol | 1.3.1.9 | U3C_RS08580 | -
11-methyl-dodecanoyl-ACPmalonyl-[acyl-carrier-protein] C-acyltransferase (decarboxylating) | 11-methyl-dodecanoyl-ACP + H+ + Malonyl-[acyl-carrier protein] → 13-methyl-3-oxo-tetra-decanoyl-ACP + acyl carrier protein + CO2 | cytosol | 2.3.1.41 | U3C_RS08450 and U3C_RS08445 | -
13-methyl-3-oxo-tetra-decanoyl-ACPNADP+ oxidoreductase | 13-methyl-3-oxo-tetra-decanoyl-ACP + H+ + NADPH ⇌ 13-methyl-3-hydroxy-tetra-decanoyl-ACP + NADP+ | cytosol | 1.1.1.100 | U3C_RS09665 | -
13-methyl-3-hydroxy-tetra-decanoyl-ACP hydro-lyase | 13-methyl-3-hydroxy-tetra-decanoyl-ACP → 13-methyl-trans-tetra-dec-2-enoyl-ACP + H2O | cytosol | 4.2.1.59 | - | -
13-methyl-trans-tetra-dec-2-enoyl-ACPNAD+ oxidoreductase (A-specific) | 13-methyl-trans-tetra-dec-2-enoyl-ACP + H+ + NADH → 13-methyl-tetra-decanoyl-ACP + NAD+ | cytosol | 1.3.1.9 | U3C_RS08580 | -
13-methyl-tetra-decanoyl-ACPmalonyl-[acyl-carrier-protein] C-acyltransferase (decarboxylating) | 13-methyl-tetra-decanoyl-ACP + H+ + Malonyl-[acyl-carrier protein] → 15-methyl-3-oxo-hexa-decanoyl-ACP + acyl carrier protein + CO2 | cytosol | 2.3.1.41 | U3C_RS08450 and U3C_RS08445 | -
15-methyl-3-oxo-hexa-decanoyl-ACPNADP+ oxidoreductase | 15-methyl-3-oxo-hexa-decanoyl-ACP + H+ + NADPH ⇌ 15-methyl-3-hydroxy-hexa-decanoyl-ACP + NADP+ | cytosol | 1.1.1.100 | U3C_RS09665 | -
15-methyl-3-hydroxy-hexa-decanoyl-ACP hydro-lyase | 15-methyl-3-hydroxy-hexa-decanoyl-ACP → 15-methyl-trans-hexa-dec-2-enoyl-ACP + H2O | cytosol | 4.2.1.59 | - | -
15-methyl-trans-hexa-dec-2-enoyl-ACPNAD+ oxidoreductase (A-specific) | 15-methyl-trans-hexa-dec-2-enoyl-ACP + H+ + NADH → 15-methyl-hexa-decanoyl-ACP + NAD+ | cytosol | 1.3.1.9 | U3C_RS08580 | -
4-methyl-3-oxo-hexanoyl-ACPmalonyl-[acyl-carrier-protein] C-acyltransferase (decarboxylating) | 2-methylbutanoyl-ACP,2-methylbutyryl-ACP + H+ + Malonyl-[acyl-carrier protein] → 4-methyl-3-oxo-hexanoyl-ACP + acyl carrier protein + CO2 | cytosol | 2.3.1.41 | U3C_RS08450 and U3C_RS08445 | -
4-methyl-3-oxo-hexanoyl-ACPNADP+ oxidoreductase | 4-methyl-3-oxo-hexanoyl-ACP + H+ + NADPH ⇌ 4-methyl-3-hydroxy-hexanoyl-ACP + NADP+ | cytosol | 1.1.1.100 | U3C_RS09665 | -
4-methyl-3-hydroxy-hexanoyl-ACP hydro-lyase | 4-methyl-3-hydroxy-hexanoyl-ACP → 4-methyl-trans-hex-2-enoyl-ACP + H2O | cytosol | 4.2.1.59 | - | -
4-methyl-trans-hex-2-enoyl-ACPNAD+ oxidoreductase (A-specific) | 4-methyl-trans-hex-2-enoyl-ACP + H+ + NADH → 4-methyl-hexanoyl-ACP + NAD+ | cytosol | 1.3.1.9 | U3C_RS08580 | -
4-methyl-hexanoyl-ACPmalonyl-[acyl-carrier-protein] C-acyltransferase (decarboxylating) | 4-methyl-hexanoyl-ACP + H+ + Malonyl-[acyl-carrier protein] → 6-methyl-3-oxo-octanoyl-ACP + acyl carrier protein + CO2 | cytosol | 2.3.1.41 | U3C_RS08445 and U3C_RS08450 | -
6-methyl-3-oxo-octanoyl-ACPNADP+ oxidoreductase | 6-methyl-3-oxo-octanoyl-ACP + H+ + NADPH ⇌ 6-methyl-3-hydroxy-octanoyl-ACP + NADP+ | cytosol | 1.1.1.100 | U3C_RS09665 | -
6-methyl-3-hydroxy-octanoyl-ACP hydro-lyase | 6-methyl-3-hydroxy-octanoyl-ACP → 6-methyl-trans-oct-2-enoyl-ACP + H2O | cytosol | 4.2.1.59 | - | -
6-methyl-trans-oct-2-enoyl-ACPNAD+ oxidoreductase (A-specific) | 6-methyl-trans-oct-2-enoyl-ACP + H+ + NADH → 6-methyl-octanoyl-ACP + NAD+ | cytosol | 1.3.1.9 | U3C_RS08580 | -
6-methyl-octanoyl-ACPmalonyl-[acyl-carrier-protein] C-acyltransferase (decarboxylating) | 6-methyl-octanoyl-ACP + H+ + Malonyl-[acyl-carrier protein] → 8-methyl-3-oxo-decanoyl-ACP + acyl carrier protein + CO2 | cytosol | 2.3.1.41 | U3C_RS08445 and U3C_RS08450 | -
8-methyl-3-oxo-decanoyl-ACPNADP+ oxidoreductase | 8-methyl-3-oxo-decanoyl-ACP + H+ + NADPH ⇌ 8-methyl-3-hydroxy-decanoyl-ACP + NADP+ | cytosol | 1.1.1.100 | U3C_RS09665 | -
8-methyl-3-hydroxy-decanoyl-ACP hydro-lyase | 8-methyl-3-hydroxy-decanoyl-ACP → 8-methyl-trans-dec-2-enoyl-ACP + H2O | cytosol | 4.2.1.59 | - | -
8-methyl-trans-dec-2-enoyl-ACPNAD+ oxidoreductase (A-specific) | 8-methyl-trans-dec-2-enoyl-ACP + H+ + NADH → 8-methyl-decanoyl-ACP + NAD+ | cytosol | 1.3.1.9 | U3C_RS08580 | -
8-methyl-decanoyl-ACPmalonyl-[acyl-carrier-protein] C-acyltransferase (decarboxylating) | 8-methyl-decanoyl-ACP + H+ + Malonyl-[acyl-carrier protein] → 10-methyl-3-oxo-dodecanoyl-ACP + acyl carrier protein + CO2 | cytosol | 2.3.1.41 | U3C_RS08450 and U3C_RS08445 | -
10-methyl-3-oxo-dodecanoyl-ACPNADP+ oxidoreductase | 10-methyl-3-oxo-dodecanoyl-ACP + H+ + NADPH ⇌ 10-methyl-3-hydroxy-dodecanoyl-ACP + NADP+ | cytosol | 1.1.1.100 | U3C_RS09665 | -
10-methyl-3-hydroxy-dodecanoyl-ACP hydro-lyase | 10-methyl-3-hydroxy-dodecanoyl-ACP → 10-methyl-trans-dodec-2-enoyl-ACP + H2O | cytosol | 4.2.1.59 | - | -
10-methyl-trans-dodec-2-enoyl-ACPNAD+ oxidoreductase (A-specific) | 10-methyl-trans-dodec-2-enoyl-ACP + H+ + NADH → 10-methyl-dodecanoyl-ACP + NAD+ | cytosol | 1.3.1.9 | U3C_RS08580 | -
10-methyl-dodecanoyl-ACPmalonyl-[acyl-carrier-protein] C-acyltransferase (decarboxylating) | 10-methyl-dodecanoyl-ACP + H+ + Malonyl-[acyl-carrier protein] → 12-methyl-3-oxo-tetra-decanoyl-ACP + acyl carrier protein + CO2 | cytosol | 2.3.1.41 | U3C_RS08450 and U3C_RS08445 | -
12-methyl-3-oxo-tetra-decanoyl-ACPNADP+ oxidoreductase | 12-methyl-3-oxo-tetra-decanoyl-ACP + H+ + NADPH ⇌ 12-methyl-3-hydroxy-tetra-decanoyl-ACP + NADP+ | cytosol | 1.1.1.100 | U3C_RS09665 | -
12-methyl-3-hydroxy-tetra-decanoyl-ACP hydro-lyase | 12-methyl-3-hydroxy-tetra-decanoyl-ACP → 12-methyl-trans-tetra-dec-2-enoyl-ACP + H2O | cytosol | 4.2.1.59 | - | -
12-methyl-trans-tetra-dec-2-enoyl-ACPNAD+ oxidoreductase (A-specific) | 12-methyl-trans-tetra-dec-2-enoyl-ACP + H+ + NADH → 12-methyl-tetra-decanoyl-ACP + NAD+ | cytosol | 1.3.1.9 | U3C_RS08580 | -
12-methyl-tetra-decanoyl-ACPmalonyl-[acyl-carrier-protein] C-acyltransferase (decarboxylating) | 12-methyl-tetra-decanoyl-ACP + H+ + Malonyl-[acyl-carrier protein] → 14-methyl-3-oxo-hexa-decanoyl-ACP + acyl carrier protein + CO2 | cytosol | 2.3.1.41 | U3C_RS08445 and U3C_RS08450 | -
14-methyl-3-oxo-hexa-decanoyl-ACPNADP+ oxidoreductase | 14-methyl-3-oxo-hexa-decanoyl-ACP + H+ + NADPH ⇌ 14-methyl-3-hydroxy-hexa-decanoyl-ACP + NADP+ | cytosol | 1.1.1.100 | U3C_RS09665 | -
14-methyl-3-hydroxy-hexa-decanoyl-ACP hydro-lyase | 14-methyl-3-hydroxy-hexa-decanoyl-ACP → 14-methyl-trans-hexa-dec-2-enoyl-ACP + H2O | cytosol | 4.2.1.59 | - | -
14-methyl-trans-hexa-dec-2-enoyl-ACPNAD+ oxidoreductase (A-specific) | 14-methyl-trans-hexa-dec-2-enoyl-ACP + H+ + NADH → 14-methyl-hexa-decanoyl-ACP + NAD+ | cytosol | 1.3.1.9 | U3C_RS08580 | -
acyl-CoA dehydrogenase (octanoyl-CoA), reversed | H+ + NADH + trans-Oct-2-enoyl-CoA → NAD+ + Octanoyl-CoA (n-C8:0CoA) | cytosol | 1.3.8.7, 1.3.8.8 | U3C_RS15200 or U3C_RS04665 | -
acyl-CoA dehydrogenase (decanoyl-CoA), reversed | trans-Dec-2-enoyl-CoA + H+ + NADH → Decanoyl-CoA (n-C10:0CoA) + NAD+ | cytosol | 1.3.8.7, 1.3.8.8 | U3C_RS04665 or U3C_RS15200 | -
acyl-CoA dehydrogenase (dodecanoyl-CoA), reversed | trans-Dodec-2-enoyl-CoA + H+ + NADH → Dodecanoyl-CoA (n-C12:0CoA) + NAD+ | cytosol | 1.3.8.7, 1.3.8.8 | U3C_RS04665 or U3C_RS15200 | -
acyl-CoA dehydrogenase (tetradecanoyl-CoA), reversed | H+ + NADH + trans-Tetradec-2-enoyl-CoA → NAD+ + Tetradecanoyl-CoA (n-C14:0CoA) | cytosol | 1.3.8.7, 1.3.8.8 | U3C_RS04665 or U3C_RS15200 | -
acyl-CoA dehydrogenase (hexadecanoyl-CoA), irreversible | H+ + trans-Hexadec-2-enoyl-CoA + NADH → NAD+ + Palmitoyl-CoA (n-C16:0CoA) | cytosol | 1.3.8.7, 1.3.8.8 | U3C_RS04665 or U3C_RS15200 | -
10-methyl-trans-undec-2-enoyl-ACPNAD+ oxidoreductase (A-specific) | 10-methyl-trans-undec-2-enoyl-ACP + H+ + NADH → 10-methyl-undecanoyl-ACP + NAD+ | cytosol | 1.3.1.9 | U3C_RS08580 | -
10-methyl-undecanoyl-ACPmalonyl-[acyl-carrier-protein] C-acyltransferase (decarboxylating) | 10-methyl-undecanoyl-ACP + H+ + Malonyl-[acyl-carrier protein] → 12-methyl-3-oxo-tridecanoyl-ACP + acyl carrier protein + CO2 | cytosol | 2.3.1.41 | U3C_RS08450 and U3C_RS08445 | -
12-methyl-3-oxo-tridecanoyl-ACPNADP+ oxidoreductase | 12-methyl-3-oxo-tridecanoyl-ACP + H+ + NADPH ⇌ 12-methyl-3-hydroxy-tridecanoyl-ACP + NADP+ | cytosol | 1.1.1.100 | U3C_RS09665 | -
12-methyl-trans-tridec-2-enoyl-ACPNAD+ oxidoreductase (A-specific) | 12-methyl-trans-tridec-2-enoyl-ACP + H+ + NADH → 12-methyl-tridecanoyl-ACP + NAD+ | cytosol | 1.3.1.9 | U3C_RS08580 | -
12-methyl-tridecanoyl-ACPmalonyl-[acyl-carrier-protein] C-acyltransferase (decarboxylating) | 12-methyl-tridecanoyl-ACP + H+ + Malonyl-[acyl-carrier protein] → 14-methyl-3-oxo-pentadecanoyl-ACP + acyl carrier protein + CO2 | cytosol | 2.3.1.41 | U3C_RS08445 and U3C_RS08450 | -
14-methyl-3-oxo-pentadecanoyl-ACPNADP+ oxidoreductase | 14-methyl-3-oxo-pentadecanoyl-ACP + H+ + NADPH ⇌ 14-methyl-3-hydroxy-pentadecanoyl-ACP + NADP+ | cytosol | 1.1.1.100 | U3C_RS09665 | -
14-methyl-trans-pentadec-2-enoyl-ACPNAD+ oxidoreductase (A-specific) | 14-methyl-trans-pentadec-2-enoyl-ACP + H+ + NADH → 14-methyl-pentadecanoyl-ACP + NAD+ | cytosol | 1.3.1.9 | U3C_RS08580 | -
4-methyl-trans-pent-2-enoyl-ACPNAD+ oxidoreductase (A-specific) | 4-methyl-trans-pent-2-enoyl-ACP + H+ + NADH → 4-methyl-pentanoyl-ACP + NAD+ | cytosol | 1.3.1.9 | U3C_RS08580 | -
4-methyl-pentanoyl-ACPmalonyl-[acyl-carrier-protein] C-acyltransferase (decarboxylating) | 4-methyl-pentanoyl-ACP + H+ + Malonyl-[acyl-carrier protein] → 6-methyl-3-oxo-heptanoyl-ACP + acyl carrier protein + CO2 | cytosol | 2.3.1.41 | U3C_RS08450 and U3C_RS08445 | -
6-methyl-3-oxo-heptanoyl-ACPNADP+ oxidoreductase | 6-methyl-3-oxo-heptanoyl-ACP + H+ + NADPH ⇌ 6-methyl-3-hydroxy-heptanoyl-ACP + NADP+ | cytosol | 1.1.1.100 | U3C_RS09665 | -
6-methyl-trans-hept-2-enoyl-ACPNAD+ oxidoreductase (A-specific) | 6-methyl-trans-hept-2-enoyl-ACP + H+ + NADH → 6-methyl-heptanoyl-ACP + NAD+ | cytosol | 1.3.1.9 | U3C_RS08580 | -
6-methyl-heptanoyl-ACPmalonyl-[acyl-carrier-protein] C-acyltransferase (decarboxylating) | 6-methyl-heptanoyl-ACP + H+ + Malonyl-[acyl-carrier protein] → 8-methyl-3-oxo-nonanoyl-ACP + acyl carrier protein + CO2 | cytosol | 2.3.1.41 | U3C_RS08445 and U3C_RS08450 | -
8-methyl-3-oxo-nonanoyl-ACPNADP+ oxidoreductase | 8-methyl-3-oxo-nonanoyl-ACP + H+ + NADPH ⇌ 8-methyl-3-hydroxy-nonanoyl-ACP + NADP+ | cytosol | 1.1.1.100 | U3C_RS09665 | -
8-methyl-trans-non-2-enoyl-ACPNAD+ oxidoreductase (A-specific) | 8-methyl-trans-non-2-enoyl-ACP + H+ + NADH → 8-methyl-nonanoyl-ACP + NAD+ | cytosol | 1.3.1.9 | U3C_RS08580 | -
8-methyl-nonanoyl-ACPmalonyl-[acyl-carrier-protein] C-acyltransferase (decarboxylating) | 8-methyl-nonanoyl-ACP + H+ + Malonyl-[acyl-carrier protein] → 10-methyl-3-oxo-undecanoyl-ACP + acyl carrier protein + CO2 | cytosol | 2.3.1.41 | U3C_RS08450 and U3C_RS08445 | -
10-methyl-3-oxo-undecanoyl-ACPNADP+ oxidoreductase | 10-methyl-3-oxo-undecanoyl-ACP + H+ + NADPH ⇌ 10-methyl-3-hydroxy-undecanoyl-ACP + NADP+ | cytosol | 1.1.1.100 | U3C_RS09665 | -
2-Methylprop-2-enoyl-CoA (2-Methylbut-2-enoyl-CoA) | 2-methylcrotonoyl-CoA(4-) + H2O ⇌ (2S,3S)-3-hydroxy-2-methylbutanoyl-CoA(4-) | cytosol | 4.2.1.17 | U3C_RS04940 | -
3-hydroxyacyl-CoA dehydrogenase (2-Methylacetoacetyl-CoA) | (2S,3S)-3-hydroxy-2-methylbutanoyl-CoA(4-) + NAD+ ⇌ 2-methylacetoacetyl-CoA(4-) + H+ + NADH | cytosol | 1.1.1.35 | U3C_RS04940 and (U3C_RS04940 or U3C_RS15505) | -
Fatty-Acid- Coenzyme A Ligase (Tetradecanoate) | ATP + CoA + tetradecanoate (n-C14:0) → AMP + Diphosphate + Tetradecanoyl-CoA (n-C14:0CoA) | cytosol | 6.2.1.3 | U3C_RS04685 or U3C_RS06655 or U3C_RS04950 | -
C160 Fatty Acid Activation | ATP + CoA + Hexadecanoate (n-C16:0) → AMP + Palmitoyl-CoA (n-C16:0CoA) + Diphosphate | cytosol | 6.2.1.3 | U3C_RS06655 or U3C_RS04950 or U3C_RS04685 | -
Fatty-Acid- Coenzyme A Ligase (Hexadecenoate) | ATP + CoA + Hexadecenoate (n-C16:1) ⇌ AMP + Hexadecenoyl-CoA (n-C16:1CoA) + Diphosphate | cytosol | - | U3C_RS06655 or U3C_RS04950 or U3C_RS04685 | -
C180 Fatty Acid Activation | ATP + CoA + octadecanoate (n-C18:0) → AMP + Diphosphate + Stearoyl-CoA (n-C18:0CoA) | cytosol | 6.2.1.3 | U3C_RS06655 or U3C_RS04950 or U3C_RS04685 | -
C181 Fatty Acid Activation | ATP + CoA + octadecenoate (n-C18:1) → AMP + Octadecenoyl-CoA (n-C18:1CoA) + Diphosphate | cytosol | 6.2.1.3 | U3C_RS04685 or U3C_RS06655 or U3C_RS04950 | -
fatty-acid--CoA ligase (ANTEISO15) | ATP + CoA + Fatty acid (Anteiso-C15:0) ⇌ fa4coa,Anteiso-C15:0 CoA Anteisopentadecanoyl-CoA + AMP + Diphosphate | cytosol | 6.2.1.3 | U3C_RS06655 or U3C_RS04950 or U3C_RS04685 | -
fatty-acid--CoA ligase (ANTEISO17) | ATP + CoA + Fatty acid (Anteiso-C17:0) ⇌ fa12coa,Anteiso-C17:0 CoA Anteisoheptadecanoyl-CoA + AMP + Diphosphate | cytosol | 6.2.1.3 | U3C_RS04950 or U3C_RS06655 or U3C_RS04685 | -
fatty-acid--CoA ligase (ISO14) | ATP + CoA + Fatty acid (Iso-C14:0) ⇌ AMP + fa1coa,Iso-C14:0 CoA Isotetradecanoyl-CoA + Diphosphate | cytosol | 6.2.1.3 | U3C_RS04685 or U3C_RS04950 or U3C_RS06655 | -
fatty-acid--CoA ligase (ISO15) | ATP + CoA + Fatty acid (Iso-C15:0) ⇌ AMP + fa3coa,Iso-C15:0 CoA Isopentadecanoyl-CoA + Diphosphate | cytosol | 6.2.1.3 | U3C_RS06655 or U3C_RS04950 or U3C_RS04685 | -
fatty-acid--CoA ligase (ISO16) | ATP + CoA + Fatty acid (iso-C16:0) ⇌ AMP + fa6coa,Iso-C16:0 CoA Isohexadecanoyl-CoA + Diphosphate | cytosol | 6.2.1.3 | U3C_RS04685 or U3C_RS04950 or U3C_RS06655 | -
fatty-acid--CoA ligase (ISO17) | ATP + CoA + Fatty acid (Iso-C17:0) ⇌ AMP + fa11coa, Iso-C17:0 CoA Isoheptadecanoyl-CoA + Diphosphate | cytosol | 6.2.1.3 | U3C_RS06655 or U3C_RS04950 or U3C_RS04685 | -
3-hydroxyacyl-CoA dehydrogenase (acetoacetyl-CoA) | Acetoacetyl-CoA + H+ + NADH ⇌ (S)-3-hydroxybutanoyl-CoA(4-) + NAD+ | cytosol | 1.1.1.35 | (U3C_RS04940 or U3C_RS15505) and U3C_RS04940 | -
3-hydroxyacyl-CoA dehydrogenase (3-oxohexanoyl-CoA) | 3-Oxohexanoyl-CoA + H+ + NADH ⇌ (S)-3-Hydroxyhexanoyl-CoA + NAD+ | cytosol | 1.1.1.35 | U3C_RS04940 and (U3C_RS15505 or U3C_RS04940) | -
3-hydroxyacyl-CoA dehydrogenase (3-oxooctanoyl-CoA) | 3-Oxooctanoyl-CoA + H+ + NADH ⇌ (S)-3-Hydroxyoctanoyl-CoA + NAD+ | cytosol | 1.1.1.35 | U3C_RS04940 and (U3C_RS15505 or U3C_RS04940) | -
3-hydroxyacyl-CoA dehydrogenase (3-oxodecanoyl-CoA) | 3-Oxodecanoyl-CoA + H+ + NADH ⇌ (S)-3-Hydroxydecanoyl-CoA + NAD+ | cytosol | 1.1.1.35 | U3C_RS04940 and (U3C_RS04940 or U3C_RS15505) | -
3-hydroxyacyl-CoA dehydrogenase (3-oxododecanoyl-CoA) | 3-Oxododecanoyl-CoA + H+ + NADH ⇌ (S)-3-Hydroxydodecanoyl-CoA + NAD+ | cytosol | 1.1.1.35 | (U3C_RS15505 or U3C_RS04940) and U3C_RS04940 | -
3-hydroxyacyl-CoA dehydrogenase (3-oxotetradecanoyl-CoA) | 3-Oxotetradecanoyl-CoA + H+ + NADH ⇌ (S)-3-Hydroxytetradecanoyl-CoA + NAD+ | cytosol | 1.1.1.35 | (U3C_RS04940 or U3C_RS15505) and U3C_RS04940 | -
3-hydroxyacyl-CoA dehydrogenase (3-oxohexadecanoyl-CoA) | 3-oxopalmitoyl-CoA(4-) + H+ + NADH ⇌ (S)-3-Hydroxyhexadecanoyl-CoA + NAD+ | cytosol | 1.1.1.35 | U3C_RS04940 and (U3C_RS04940 or U3C_RS15505) | -
3-hydroxyadipyl-CoA dehydrogenase (NADH) | (3S)-3-Hydroxyadipyl-CoA + NAD+ → H+ + NADH + 3-Oxoadipyl-CoA | cytosol | 1.1.1.35 | (U3C_RS04940 or U3C_RS15505) and U3C_RS04940 | -
beta-ketoacyl-ACP synthase | Acetyl-ACP + H+ + Malonyl-[acyl-carrier protein] → acyl carrier protein + Acetoacetyl-ACP + CO2 | cytosol | 2.3.1.41 | U3C_RS08450 and U3C_RS08445 | -
3-oxoacyl-[acyl-carrier-protein] reductase (n-C4:0) | Acetoacetyl-ACP + H+ + NADPH ⇌ (3R)-3-Hydroxyacyl-[acyl-carrier protein] + NADP+ | cytosol | 1.1.1.100 | U3C_RS09665 | -
3-hydroxyacyl-[acyl-carrier-protein] dehydratase (n-C4:0) | (3R)-3-Hydroxyacyl-[acyl-carrier protein] → But-2-enoyl-[acyl-carrier protein] + H2O | cytosol | 4.2.1.59 | - | -
enoyl-[acyl-carrier-protein] reductase (NADH) (n-C4:0) | But-2-enoyl-[acyl-carrier protein] + H+ + NADH → Butyryl-ACP (n-C4:0ACP) + NAD+ | cytosol | 1.3.1.9 | U3C_RS08580 | -
3-oxoacyl-[acyl-carrier-protein] synthase (n-C6:0) | Butyryl-ACP (n-C4:0ACP) + H+ + Malonyl-[acyl-carrier protein] → 3-Oxohexanoyl-[acyl-carrier protein] + acyl carrier protein + CO2 | cytosol | 2.3.1.41 | U3C_RS08450 and U3C_RS08445 | -
3-oxoacyl-[acyl-carrier-protein] reductase (n-C6:0) | 3-Oxohexanoyl-[acyl-carrier protein] + H+ + NADPH ⇌ (R)-3-Hydroxyhexanoyl-[acyl-carrier protein] + NADP+ | cytosol | 1.1.1.100 | U3C_RS09665 | -
3-hydroxyacyl-[acyl-carrier-protein] dehydratase (n-C6:0) | (R)-3-Hydroxyhexanoyl-[acyl-carrier protein] → H2O + trans-Hex-2-enoyl-[acyl-carrier protein] | cytosol | 4.2.1.59 | - | -
enoyl-[acyl-carrier-protein] reductase (NADH) (n-C6:0) | H+ + NADH + trans-Hex-2-enoyl-[acyl-carrier protein] → Hexanoyl-ACP (n-C6:0ACP) + NAD+ | cytosol | 1.3.1.9 | U3C_RS08580 | -
3-oxoacyl-[acyl-carrier-protein] synthase (n-C8:0) | H+ + Hexanoyl-ACP (n-C6:0ACP) + Malonyl-[acyl-carrier protein] → 3-Oxooctanoyl-[acyl-carrier protein] + acyl carrier protein + CO2 | cytosol | 2.3.1.41 | U3C_RS08445 and U3C_RS08450 | -
3-oxoacyl-[acyl-carrier-protein] reductase (n-C8:0) | 3-Oxooctanoyl-[acyl-carrier protein] + H+ + NADPH ⇌ (R)-3-Hydroxyoctanoyl-[acyl-carrier protein] + NADP+ | cytosol | 1.1.1.100 | U3C_RS09665 | -
3-hydroxyacyl-[acyl-carrier-protein] dehydratase (n-C8:0) | (R)-3-Hydroxyoctanoyl-[acyl-carrier protein] → H2O + trans-Oct-2-enoyl-[acyl-carrier protein] | cytosol | 4.2.1.59 | - | -
enoyl-[acyl-carrier-protein] reductase (NADH) (n-C8:0) | H+ + NADH + trans-Oct-2-enoyl-[acyl-carrier protein] → NAD+ + Octanoyl-ACP (n-C8:0ACP) | cytosol | 1.3.1.9 | U3C_RS08580 | -
3-oxoacyl-[acyl-carrier-protein] synthase (n-C10:0) | H+ + Malonyl-[acyl-carrier protein] + Octanoyl-ACP (n-C8:0ACP) → 3-Oxodecanoyl-[acyl-carrier protein] + acyl carrier protein + CO2 | cytosol | 2.3.1.41 | U3C_RS08450 and U3C_RS08445 | -
3-oxoacyl-[acyl-carrier-protein] reductase (n-C10:0) | 3-Oxodecanoyl-[acyl-carrier protein] + H+ + NADPH ⇌ (R)-3-Hydroxydecanoyl-[acyl-carrier protein] + NADP+ | cytosol | 1.1.1.100 | U3C_RS09665 | -
3-hydroxyacyl-[acyl-carrier-protein] dehydratase (n-C10:0) | (R)-3-Hydroxydecanoyl-[acyl-carrier protein] → H2O + trans-Dec-2-enoyl-[acyl-carrier protein] | cytosol | 4.2.1.59 | - | -
enoyl-[acyl-carrier-protein] reductase (NADH) (n-C10:0) | H+ + NADH + trans-Dec-2-enoyl-[acyl-carrier protein] → Decanoyl-ACP (n-C10:0ACP) + NAD+ | cytosol | 1.3.1.9 | U3C_RS08580 | -
3-oxoacyl-[acyl-carrier-protein] synthase (n-C12:0) | Decanoyl-ACP (n-C10:0ACP) + H+ + Malonyl-[acyl-carrier protein] → 3-Oxododecanoyl-[acyl-carrier protein] + acyl carrier protein + CO2 | cytosol | 2.3.1.41 | U3C_RS08450 and U3C_RS08445 | -
3-oxoacyl-[acyl-carrier-protein] reductase (n-C12:0) | 3-Oxododecanoyl-[acyl-carrier protein] + H+ + NADPH ⇌ (R)-3-Hydroxydodecanoyl-[acyl-carrier protein] + NADP+ | cytosol | 1.1.1.100 | U3C_RS09665 | -
3-hydroxyacyl-[acyl-carrier-protein] dehydratase (n-C12:0) | (R)-3-Hydroxydodecanoyl-[acyl-carrier protein] → H2O + trans-Dodec-2-enoyl-[acyl-carrier protein] | cytosol | 4.2.1.59 | - | -
enoyl-[acyl-carrier-protein] reductase (NADH) (n-C12:0) | H+ + NADH + trans-Dodec-2-enoyl-[acyl-carrier protein] → Dodecanoyl-ACP (n-C12:0ACP) + NAD+ | cytosol | 1.3.1.9 | U3C_RS08580 | -
3-oxoacyl-[acyl-carrier-protein] synthase (n-C14:0) | Dodecanoyl-ACP (n-C12:0ACP) + H+ + Malonyl-[acyl-carrier protein] → 3-Oxotetradecanoyl-[acyl-carrier protein] + acyl carrier protein + CO2 | cytosol | 2.3.1.41 | U3C_RS08445 and U3C_RS08450 | -
3-oxoacyl-[acyl-carrier-protein] reductase (n-C14:0) | 3-Oxotetradecanoyl-[acyl-carrier protein] + H+ + NADPH ⇌ (R)-3-Hydroxytetradecanoyl-[acyl-carrier protein] + NADP+ | cytosol | 1.1.1.100 | U3C_RS09665 | -
3-hydroxyacyl-[acyl-carrier-protein] dehydratase (n-C14:0) | (R)-3-Hydroxytetradecanoyl-[acyl-carrier protein] → H2O + trans-Tetradec-2-enoyl-[acyl-carrier protein] | cytosol | 4.2.1.59 | - | -
enoyl-[acyl-carrier-protein] reductase (NADH) (n-C14:0) | H+ + NADH + trans-Tetradec-2-enoyl-[acyl-carrier protein] → Myristoyl-ACP (n-C14:0ACP) + NAD+ | cytosol | 1.3.1.9 | U3C_RS08580 | -
3-oxoacyl-[acyl-carrier-protein] synthase (n-C16:0) | H+ + Malonyl-[acyl-carrier protein] + Myristoyl-ACP (n-C14:0ACP) → 3-Oxohexadecanoyl-[acyl-carrier protein] + acyl carrier protein + CO2 | cytosol | 2.3.1.41 | U3C_RS08450 and U3C_RS08445 | -
3-oxoacyl-[acyl-carrier-protein] reductase (n-C16:0) | 3-Oxohexadecanoyl-[acyl-carrier protein] + H+ + NADPH ⇌ R-3-hydroxypalmitoyl-[acyl-carrier protein] + NADP+ | cytosol | 1.1.1.100 | U3C_RS09665 | -
3-hydroxyacyl-[acyl-carrier-protein] dehydratase (n-C16:0) | R-3-hydroxypalmitoyl-[acyl-carrier protein] → H2O + trans-Hexadec-2-enoyl-[acyl-carrier protein] | cytosol | 4.2.1.59 | - | -
enoyl-[acyl-carrier-protein] reductase (NADH) (n-C16:0) | H+ + NADH + trans-Hexadec-2-enoyl-[acyl-carrier protein] → NAD+ + Palmitoyl-ACP (n-C16:0ACP) | cytosol | 1.3.1.9 | U3C_RS08580 | -
3-oxoacyl-[acyl-carrier-protein] synthase (n-C18:0) | H+ + Malonyl-[acyl-carrier protein] + Palmitoyl-ACP (n-C16:0ACP) → 3-Oxooctadecanoyl-[acyl-carrier protein] + acyl carrier protein + CO2 | cytosol | 2.3.1.41 | U3C_RS08450 and U3C_RS08445 | -
3-oxoacyl-[acyl-carrier-protein] reductase (n-C18:0) | 3-Oxooctadecanoyl-[acyl-carrier protein] + H+ + NADPH ⇌ (R)-3-Hydroxyoctadecanoyl-[acyl-carrier protein] + NADP+ | cytosol | 1.1.1.100 | U3C_RS09665 | -
3-hydroxyacyl-[acyl-carrier-protein] dehydratase (n-C18:0) | (R)-3-Hydroxyoctadecanoyl-[acyl-carrier protein] → H2O + trans-octadec-2-enoyl-[acyl-carrier protein] | cytosol | 4.2.1.59 | - | -
enoyl-[acyl-carrier-protein] reductase (NADH) (n-C18:0) | H+ + NADH + trans-octadec-2-enoyl-[acyl-carrier protein] → NAD+ + Octadecanoyl-ACP (n-C18:0ACP) | cytosol | 1.3.1.9 | U3C_RS08580 | -

Genes: U3C_RS09665, U3C_RS08450, U3C_RS08445, U3C_RS15200, U3C_RS04665, U3C_RS08580, U3C_RS04940, U3C_RS04685, U3C_RS06655, U3C_RS04950, U3C_RS15505

Subsystem: Fatty acid synthesis